1307428.4 (emmamglass/PATHGENN): Nicotinate and nicotinamide metabolism
Organism: Fusobacterium nucleatum subsp. nucleatum ChDC F316
13 reactions and 13 genes.
The model file names no subsystems; reactions are grouped by the subsystem or pathway that their identifiers have in BiGG, VMH, KEGG or MetaCyc, so a group may be only a fragment of its pathway.
Gene identifiers with a prefix, such as fnu:FN0009, appear to be sequence matches in KEGG and can belong to other species.

- L-Aspartate + O2 → Iminoaspartate + H2O2 in the cytosol. L-Aspartate Oxidase (EC 1.4.3.16), encoded by fnu:FN0009.
- Glycerone-phosphate + Iminoaspartate → Quinolinate + 2 H2O + Phosphate + H+ in the cytosol. Quinolinate Synthase (EC 2.5.1.72), encoded by fus:HMPREF0409_01958.
- Nicotinate D-ribonucleoside + Phosphate ⇌ H+ + Niacin + Ribose 1-phosphate in the cytosol. Nicotinate D-ribonucleoside:orthophosphate ribosyltransferase (EC 2.4.2.1), encoded by apv:Apar_0977 or fnu:FN0435.
- PPi + Nicotinate ribonucleotide ⇌ PRPP + Niacin in the cytosol. Nicotinate Phosphoribosyltransferase (EC 2.4.2.11), encoded by aaxa:NCTC10138_01451 or fnu:FN0348.
- N-Ribosylnicotinamide + Phosphate ⇌ Nicotinamide + H+ + Ribose 1-phosphate in the cytosol. N-Ribosylnicotinamide:orthophosphate ribosyltransferase (EC 2.4.2.1), encoded by apv:Apar_0977 or fnu:FN0435.
- H2O + NAD → AMP + 2 H+ + Nicotinamide ribonucleotide in the cytosol. NAD diphosphatase (EC 3.6.1.22, 3.6.1.9), encoded by carg:RSJ17_01030.
- Nicotinamide ribonucleotide + ATP ⇌ NAD + PPi in the cytosol. Atp:Nicotinamide-Nucleotide Adenylyltransferase, Nucleus (EC 2.7.7.1, 2.7.7.18), encoded by fnu:FN1132 or clt:CM240_1495 or smf:Smon_0517.
- H2O + Nicotinamide ribonucleotide ⇌ NH3 + Nicotinate ribonucleotide in the cytosol. Nicotinamide-D-ribonucleotide amidohydrolase (EC 3.5.1.42), encoded by fnu:FN1929.
- Nicotinate ribonucleotide + ATP → Deamido-NAD + PPi in the cytosol. Atp:Nicotinamide-Nucleotide Adenylyltransferase, Nucleus (EC 2.7.7.1, 2.7.7.18), encoded by fnu:FN1132 or clt:CM240_1495 or smf:Smon_0517.
- H2O + Deamido-NAD ⇌ AMP + 2 H+ + Nicotinate ribonucleotide in the cytosol. Deamino-NAD+ nucleotidohydrolase (EC 3.6.1.22, 3.6.1.9), encoded by carg:RSJ17_01030.
- ATP + NH3 + Deamido-NAD → NAD + PPi + AMP + 2 H+ in the cytosol. Nad(+) Synthetase (EC 6.3.1.5, 6.3.5.1), encoded by fnu:FN1202.
- ATP + N-Ribosylnicotinamide ⇌ ADP + H+ + Nicotinamide ribonucleotide in the cytosol. ATP:N-ribosylnicotinamide 5'-phosphotransferase (EC 2.7.1.22), encoded by smf:Smon_0517.
- ATP + NAD ⇌ NADP + ADP + H+ in the cytosol. Rxnbwi-19.X (EC 2.7.1.23), encoded by fnu:FN0267.